Stilbenoid, diarylheptanoid and gingerol biosynthesis in Rhodopseudomonas palustris (strain BisB18)
Subsystem of Path2Models BMID000000140581, a genome-scale metabolic model of Rhodopseudomonas palustris (strain BisB18). It holds 1 reaction and 1 gene.
The model assigns no subsystems; reactions are grouped by the KEGG pathway of their KEGG reaction, so a group may be only a fragment of its pathway. Arrows are two-way because the pipeline did not curate directions.

1. R04257 (MNXR59619_i), EC 1.14.-.-
   piceatannol <-> trans-resveratrol  (intracellular)
   Genes: RPC_4264